DF (cumbof/muODE): acetate and ATP formation from acetyl-CoA I
Organism: an organism or community that the file does not name
3 reactions and 2 genes.

- Phosphate + Acetyl-CoA <-> CoA + Acetylphosphate in the cytosol. acetyl-CoA:phosphate acetyltransferase (EC 2.3.1.8), encoded by CP102279_1_1539.
- ATP + Acetate <-> ADP + Acetylphosphate in the cytosol. ATP:acetate phosphotransferase (EC 2.7.2.1), encoded by CP102279_1_1538.
- ATP + Propionate <-> ADP + Propionyl phosphate in the cytosol. ATP:propanoate phosphotransferase (EC 2.7.2.15, 2.7.2.1), encoded by CP102279_1_1538.